1,2-dichlorobenzene degradation in an organism or community that the file does not name
Subsystem of ecoli (jotech/gapseq), a genome-scale metabolic model of an organism or community that the file does not name. It holds 4 reactions and 1 gene.

1. cis-1,2-dihydrobenzene-1,2-diol:NAD+ oxidoreductase (rxn04647_c0), EC 1.3.1.19
   NAD + 3,4,6-Trichloro-cis-1,2-dihydroxycyclohexa-3,5-diene => H+ + NADH + 3,4,6-Trichlorocatechol  (cytosol)
   Genes: NP_417036.1

2. cis-1,2-dihydrobenzene-1,2-diol:NAD+ oxidoreductase (rxn04672_c0), EC 1.3.1.19
   NAD + 3-Chloro-cis-1,2-dihydroxycyclohexa-3,5-diene <=> H+ + NADH + 3-Chlorocatechol  (cytosol)
   Genes: NP_417036.1

3. RXN-9854 (rxn25894_c0), EC 1.3.1.119
   NAD + (1R,2S)-3,5-dichlorocyclohexa-3,5-diene-1,2-diol => H+ + NADH + 3,5-Dichlorocatechol  (cytosol)
   Genes: NP_417036.1

4. RXN-9879 (rxn25907_c0), EC 1.3.1.119
   NAD + (1R,2S)-3,4-dichlorocyclohexa-3,5-diene-1,2-diol => H+ + NADH + 3,4-dichlorocatechol  (cytosol)
   Genes: NP_417036.1